Tyrosine metabolism in Mycobacterium longobardum
Subsystem of 1108812.3 (emmamglass/ProbioticsAndWomensHealth), a genome-scale metabolic model of Mycobacterium longobardum. It holds 32 reactions and 29 genes.
The model file names no subsystems; reactions are grouped by the subsystem or pathway that their identifiers have in BiGG, VMH, KEGG or MetaCyc, so a group may be only a fragment of its pathway.
Gene identifiers with a prefix, such as mtv:RVBD_0781, appear to be sequence matches in KEGG and can belong to other species.

- Homogentisate + O2 → 4-Maleylacetoacetate + H+ in the cytosol. Homogentisate 1,2-dioxygenase (EC 1.13.11.5), encoded by mter:4434518_02798.
- L-Dopa + O2 → 4-(L-Alanin-3-yl)-2-hydroxy-cis,cis-muconate 6-semialdehyde + H+ in the cytosol. 3,4-Dihydroxy-L-Phenylalanine:Oxygen 4,5-Oxidoreductase (Recyclizing) (EC 1.13.11.-, 1.13.11.29), encoded by mtv:RVBD_0781.
- L-Adrenaline + H2O + O2 → H2O2 + Methanamine + 3,4-Dihydroxymandelaldehyde in the cytosol. Adrenaline Oxidase (EC 1.4.3.4), encoded by mid:MIP_03482 or nbr:O3I_008465 or nbr:O3I_013440.
- 3,4-Dihydroxymandelaldehyde + NADH + H+ ⇌ 3,4-Dihydroxyphenylethyleneglycol + NAD in the cytosol. 3,4-Dihydroxyphenylglycolaldehyde Reductase (EC 1.1.1.1), encoded by mthn:4412656_03991 or bpe:BP0777 or mter:4434518_00136 or mdx:BTO20_12475 or efd:EFD32_0104 or ara:Arad_2774 or mnv:MNVI_18740 or mgro:FZ046_02260 or bcb:BCB4264_A3507 or bts:Btus_1061 or mmi:MMAR_3163 or gom:D7316_00146 or paus:NCTC13651_01146 or rpb:RPB_1148 or mhib:MHIB_14250 or mhib:MHIB_30120.
- S-Adenosyl-L-methionine + 3,4-Dihydroxyphenylethyleneglycol ⇌ 3-Methoxy-4-hydroxyphenylethyleneglycol + S-Adenosyl-homocysteine + H+ in the cytosol. S-Adenosyl-L-methionine:catechol O-methyltransferase (EC 2.1.1.6), encoded by mjd:JDM601_1858.
- S-Adenosyl-L-methionine + L-Adrenaline ⇌ S-Adenosyl-homocysteine + H+ + L-Metanephrine in the cytosol. Adrenaline O-Methyltransferase (EC 2.1.1.6), encoded by mjd:JDM601_1858.
- Dihydroxymandelic acid + S-Adenosyl-L-methionine ⇌ Vanillylmandelic acid + S-Adenosyl-homocysteine + H+ in the cytosol. S-Adenosyl-L-methionine:catechol O-methyltransferase (EC 2.1.1.6), encoded by mjd:JDM601_1858.
- S-Adenosyl-L-methionine + Dopamine ⇌ S-Adenosyl-homocysteine + H+ + 3-Methoxytyramine in the cytosol. RXN6666-7 (EC 2.1.1.6), encoded by mjd:JDM601_1858.
- Homoprotocatechuate + S-Adenosyl-L-methionine ⇌ Homovanillate + S-Adenosyl-homocysteine + H+ in the cytosol. S-Adenosyl-L-methionine:catechol O-methyltransferase (EC 2.1.1.25, 2.1.1.6), encoded by mjd:JDM601_1858.
- S-Adenosyl-L-methionine + Arterenol ⇌ S-Adenosyl-homocysteine + H+ + L-Normetanephrine in the cytosol. Noradrenaline O-Methyltransferase (EC 2.1.1.6), encoded by mjd:JDM601_1858.
- L-Normetanephrine + H2O + O2 → 3-Methoxy-4-hydroxyphenylglycolaldehyde + NH3 + H2O2 in the cytosol. Normetanephrine Oxidase (EC 1.4.3.4), encoded by mid:MIP_03482 or nbr:O3I_008465 or nbr:O3I_013440.
- H2O + NADP + 3-Methoxy-4-hydroxyphenylglycolaldehyde ⇌ NADPH + 2 H+ + Vanillylmandelic acid in the cytosol. 3-Methoxy-4-hydroxyphenylglycolaldehyde:NADP+ oxidoreductase (EC 1.2.1.5), encoded by rfa:A3L23_01358.
- 3-Methoxy-4-hydroxyphenylglycolaldehyde + H2O + NAD ⇌ NADH + 2 H+ + Vanillylmandelic acid in the cytosol. 3-Methoxy-4-hydroxyphenylglycolaldehyde:NAD+ oxidoreductase (EC 1.2.1.3, 1.2.1.5), encoded by rfa:A3L23_01358.
- 3-Methoxy-4-hydroxyphenylacetaldehyde + H2O + NAD ⇌ NADH + 2 H+ + Homovanillate in the cytosol. 3-Methoxy-4-hydroxyphenylacetaldehyde:NAD+ oxidoreductase (EC 1.2.1.5), encoded by rfa:A3L23_01358.
- H2O + NADP + 3-Methoxy-4-hydroxyphenylacetaldehyde ⇌ NADPH + 2 H+ + Homovanillate in the cytosol. 3-Methoxy-4-hydroxyphenylacetaldehyde:NADP+ oxidoreductase (EC 1.2.1.5), encoded by rfa:A3L23_01358.
- 3-Methoxytyramine + H2O + O2 → 3-Methoxy-4-hydroxyphenylacetaldehyde + NH3 + H2O2 in the cytosol. 3-Methoxytyramine:Oxygen Oxidoreductase (Deaminating) (Copper-Containing) (EC 1.4.3.4), encoded by mid:MIP_03482 or nbr:O3I_008465 or nbr:O3I_013440.
- L-Metanephrine + H2O + O2 → H2O2 + Methanamine + 3-Methoxy-4-hydroxyphenylglycolaldehyde in the cytosol. Metanephrine Oxidase (EC 1.4.3.4), encoded by mid:MIP_03482 or nbr:O3I_008465 or nbr:O3I_013440.
- H2O + NAD + 3,4-Dihydroxymandelaldehyde ⇌ NADH + 2 H+ + Dihydroxymandelic acid in the cytosol. 3,4-Dihydroxyphenylglycolaldehyde Dehydrogenase (EC 1.2.1.3, 1.2.1.5), encoded by rfa:A3L23_01358.
- H2O + NADP + 3,4-Dihydroxymandelaldehyde ⇌ NADPH + 2 H+ + Dihydroxymandelic acid in the cytosol. 3,4-Dihydroxymandelaldehyde:NADP+ oxidoreductase (EC 1.2.1.5), encoded by rfa:A3L23_01358.
- Dopamine + H2O + O2 → Protocatechuatealdehyde + NH3 + H2O2 in the cytosol. 4-(2-Aminoethyl)-1,2-benzenediol:oxygen (EC 1.4.3.21, 1.4.3.4, 1.4.3.6), encoded by mid:MIP_03482 or nbr:O3I_008465 or nbr:O3I_013440.
- H2O + NAD + Protocatechuatealdehyde ⇌ NADH + 2 H+ + Homoprotocatechuate in the cytosol. 3,4-Dihydroxyphenylacetaldehyde:NAD+ oxidoreductase (EC 1.2.1.29, 1.2.1.3, 1.2.1.5), encoded by rfa:A3L23_01358.
- H2O + NADP + Protocatechuatealdehyde ⇌ NADPH + 2 H+ + Homoprotocatechuate in the cytosol. 3,4-Dihydroxyphenylacetaldehyde:NADP+ oxidoreductase (EC 1.2.1.5), encoded by rfa:A3L23_01358.
- Tyramine + H2O + O2 → 4-Hydroxyphenylacetaldehyde + NH3 + H2O2 in the cytosol. Tyramine:oxygen oxidoreductase(deaminating)(flavin-containing) (EC 1.4.3.21, 1.4.3.4, 1.4.3.6), encoded by mid:MIP_03482 or nbr:O3I_008465 or nbr:O3I_013440.
- H2O + NADP + 4-Hydroxyphenylacetaldehyde ⇌ NADPH + 2 H+ + 4-Hydroxyphenylacetate in the cytosol. 4-Hydroxyphenylacetaldehyde:NADP+ oxidoreductase (EC 1.2.1.5), encoded by rfa:A3L23_01358.
- H2O + NAD + 4-Hydroxyphenylacetaldehyde ⇌ NADH + 2 H+ + 4-Hydroxyphenylacetate in the cytosol. 4-Hydroxyphenylacetaldehyde:NAD+ oxidoreductase (EC 1.2.1.29, 1.2.1.5, 1.2.1.53), encoded by rfa:A3L23_01358.
- Arterenol + H2O + O2 → NH3 + H2O2 + 3,4-Dihydroxymandelaldehyde in the cytosol. Noradrenaline Oxidase (EC 1.4.3.4), encoded by mid:MIP_03482 or nbr:O3I_008465 or nbr:O3I_013440.
- 5-Carboxy-2-oxohept-3-enedioate + H+ → 2-Hydroxyhepta-2,4-dienedioate + CO2 in the cytosol. 5-Oxopent-3-ene-1,2,5-tricarboxylate carboxy-lyase (EC 4.1.1.68), encoded by sti:Sthe_2803.
- 2-Oxohept-3-enedioate ⇌ 2-Hydroxyhepta-2,4-dienedioate in the cytosol. rxn02885 (EC 5.3.2.M1, 5.3.3.-), encoded by sti:Sthe_2803.
- Fumarylacetoacetate + H2O → H+ + Fumarate + Acetoacetate in the cytosol. 4-Fumarylacetoacetate fumarylhydrola (EC 3.7.1.2), encoded by bagr:BA6348_10590.
- Maleylpyruvate ⇌ 3-Fumarylpyruvate in the cytosol. 3-Maleylpyruvate cis-trans-isomerase (EC 5.2.1.2, 5.2.1.4), encoded by jli:EXU32_16345.
- 3-Fumarylpyruvate + H2O → Pyruvate + H+ + Fumarate in the cytosol. 3-Fumarylpyruvate Fumarylhydrolase (EC 3.7.1.-, 3.7.1.20, 3.7.1.5), encoded by actw:F7P10_09540 or fal:FRAAL6170.
- Pyruvate + 4-Oxobutanoate ⇌ 2,4-Dihydroxyhept-2-enedioate in the cytosol. rxn01203 (EC 4.1.2.-), encoded by mjd:JDM601_0113.

Genes: mthn:4412656_03991, bpe:BP0777, mter:4434518_00136, mdx:BTO20_12475, efd:EFD32_0104, ara:Arad_2774, mnv:MNVI_18740, mgro:FZ046_02260, bcb:BCB4264_A3507, bts:Btus_1061, mmi:MMAR_3163, gom:D7316_00146, paus:NCTC13651_01146, rpb:RPB_1148, mhib:MHIB_14250, mhib:MHIB_30120, mjd:JDM601_0113, actw:F7P10_09540, fal:FRAAL6170, mter:4434518_02798, mtv:RVBD_0781, mid:MIP_03482, nbr:O3I_008465, nbr:O3I_013440, sti:Sthe_2803, mjd:JDM601_1858, bagr:BA6348_10590, rfa:A3L23_01358, jli:EXU32_16345